One subsystem of 1747.94 (emmamglass/PATHGENN), a genome-scale metabolic model of Cutibacterium acnes: 12 reactions and 11 genes.
The model file names no subsystems; reactions are grouped by the subsystem or pathway that their identifiers have in BiGG, VMH, KEGG or MetaCyc, so a group may be only a fragment of its pathway.
Gene identifiers with a prefix, such as cacn:RN83_05285, appear to be sequence matches in KEGG and can belong to other species.

1. (R)-Pantoate:NADP+ 2-oxidoreductase, EC 1.1.1.169
   Pantoate + NADP <-> 2-Dehydropantoate + NADPH + H+  (cytosol)
   Genes: cacn:RN83_05285 or sdz:Asd1617_00381

2. CoA:apo-[acyl-carrier-protein] pantetheinephosphotransferase, EC 2.7.8.-, 2.7.8.7
   apo-ACP + CoA <-> Adenosine 3-5-bisphosphate + ACP  (cytosol)
   Genes: ahm:TL08_17625 or pac:PPA1793 or paz:TIA2EST2_06340

3. ATP:pantothenate 4'-phosphotransferase, EC 2.7.1.33, 2.7.1.34
   Pantetheine + ATP <-> Phosphopantetheine + ADP + H+  (cytosol)
   Genes: pac:PPA1799

4. Pantetheine-Phosphate Adenylyltransferase, EC 2.7.7.3
   Phosphopantetheine + ATP -> Dephospho-CoA + PPi  (cytosol)
   Genes: pac:PPA1463

5. Dephospho-Coa Kinase, EC 2.7.1.24
   ATP + Dephospho-CoA -> ADP + CoA + H+  (cytosol)
   Genes: pad:TIIST44_10515

6. ATP:pantothenate 4'-phosphotransferase, EC 2.7.1.33
   N-Pantothenoylcysteine + ATP <-> ADP + H+ + (R)-4'-Phosphopantothenoyl-L-cysteine  (cytosol)
   Genes: pac:PPA1799

7. N-[(R)-4'-Phosphopantothenoyl]-L-cysteine carboxy-lyase, EC 4.1.1.36
   (R)-4'-Phosphopantothenoyl-L-cysteine + H+ -> CO2 + Phosphopantetheine  (cytosol)
   Genes: pad:TIIST44_08670

8. Acetolactate Synthase, EC 2.2.1.6
   2 Pyruvate + H+ -> ALCTT + CO2  (cytosol)
   Genes: prl:BCB70_03490

9. 2,3-Dihydroxy-3-Methylbutanoate:Nadp+ Oxidoreductase (Isomerizing), EC 1.1.1.86
   NADPH + H+ + ALCTT <-> 2,3-Dihydroxy-isovalerate + NADP  (cytosol)
   Genes: pad:TIIST44_07670

10. ATP:pantothenate 4-phosphotransferase
   PAN [extracellular] + H2O [cytosol] + ATP [cytosol] -> ADP [cytosol] + Phosphate [cytosol] + H+ [cytosol] + PAN [cytosol]

11. ATP:pantothenate 4'-phosphotransferase, EC 2.7.1.33
   PAN + ATP <-> ADP + H+ + 4-phosphopantothenate  (cytosol)
   Genes: pac:PPA1799

12. (R)-4'-Phosphopantothenate:L-Cysteine Ligase, EC 6.3.2.5
   4-phosphopantothenate + CTP + L-Cysteine -> PPi + CMP + 2 H+ + (R)-4'-Phosphopantothenoyl-L-cysteine  (cytosol)
   Genes: pad:TIIST44_08670

Subsystem: Pantothenate and CoA biosynthesis